A KEGG organism pathway
Organism: Chlamydia trachomatis L2b/8200/07 (Prokaryotes > Bacteria > Chlamydiota > Chlamydia)
Genes are placed on KEGG's reference pathway by orthology. The organism may not use every step.

## Reactions
  Phenol => 4-Hydroxybenzoate. 4-Hydroxybenzoate <=> Phenol + CO2 (R01238, EC 4.1.1.61). Catalysed by flavin prenyltransferase: L2B8200_00223.

The pathway described above: Degradation of aromatic compounds - Chlamydia trachomatis L2b/8200/07
KEGG pathway ctlq01220
Class: Pathway map

Microorganisms are known to be capable of degrading diverse chemical substances including man-made chemicals in the environment that are mostly aromatic compounds. This diagram illustrates combination patterns of reaction modules for biodegradation of aromatic compounds, consisting of three main types of ring dihydroxylation modules, followed by meta- or ortho-cleavage modules, together with an optional preprocessing module for converting methyl group to carboxyl group on the aromatic ring.
